Purine and Pyrimidine Biosynthesis in an organism or community that the file does not name
Subsystem of SRR9221937.asm1 (Gibbons-Lab/2021_microbiome_course_data), a genome-scale metabolic model of an organism or community that the file does not name. It holds 29 reactions and 35 genes.
The model file names no subsystems; reactions are grouped by the subsystem or pathway that their identifiers have in BiGG, VMH, KEGG or MetaCyc, so a group may be only a fragment of its pathway.

1. Adenylosuccinate synthase (ADSS), EC 6.3.4.4
   L-Aspartate + GTP + IMP => N6-(1,2-Dicarboxyethyl)-AMP + GDP + 2 H+ + Phosphate  (cytosol)
   Genes: k141_264_57

2. Adenylsuccinate lyase (ADSL1r), EC 4.3.2.2
   N6-(1,2-Dicarboxyethyl)-AMP <=> AMP + Fumarate  (cytosol)
   Genes: k141_273_56

3. Adenylosuccinate lyase (ADSL2r), EC 4.3.2.2
   (S)-2-[5-Amino-1-(5-phospho-D-ribosyl)imidazole-4-carboxamido]succinate <=> 5-Amino-1-(5-Phospho-D-ribosyl)imidazole-4-carboxamide + Fumarate  (cytosol)
   Genes: k141_273_56

4. Phosphoribosylaminoimidazolecarboxamide formyltransferase (AICART), EC 2.1.2.3
   10-Formyltetrahydrofolate + 5-Amino-1-(5-Phospho-D-ribosyl)imidazole-4-carboxamide <=> 5-Formamido-1-(5-phospho-D-ribosyl)imidazole-4-carboxamide + 5,6,7,8-Tetrahydrofolate  (cytosol)
   Genes: k141_255_70

5. IMP cyclohydrolase (IMPC), EC 2.1.2.3, 3.5.4.10
   H2O + IMP <=> 5-Formamido-1-(5-phospho-D-ribosyl)imidazole-4-carboxamide  (cytosol)
   Genes: k141_255_70

6. Phosphoribosylglycinamide formyltransferase (GARFT), EC 2.1.2.2
   10-Formyltetrahydrofolate + N1-(5-Phospho-D-ribosyl)glycinamide <=> N2-Formyl-N1-(5-phospho-D-ribosyl)glycinamide + H+ + 5,6,7,8-Tetrahydrofolate  (cytosol)
   Genes: k141_255_68 or k141_255_74 or k141_273_77

7. Phosphoribosylformylglycinamidine synthase (PRFGS), EC 6.3.5.3
   ATP + N2-Formyl-N1-(5-phospho-D-ribosyl)glycinamide + L-Glutamine + H2O => ADP + 2-(Formamido)-N1-(5-phospho-D-ribosyl)acetamidine + L-Glutamate + 2 H+ + Phosphate  (cytosol)
   Genes: k141_146_12

8. Phosphoribosylaminoimidazole synthase (PRAIS), EC 6.3.3.1
   ATP + 2-(Formamido)-N1-(5-phospho-D-ribosyl)acetamidine => ADP + 5-amino-1-(5-phospho-D-ribosyl)imidazole + H+ + Phosphate  (cytosol)
   Genes: k141_255_68 or k141_255_75

9. Phosphoribosylaminoimidazole carboxylase (AIRC2), EC 6.3.4.18
   5-amino-1-(5-phospho-D-ribosyl)imidazole + ATP + Bicarbonate => 5-phosphoribosyl-5-carboxyaminoimidazole + ADP + H+ + Phosphate  (cytosol)
   Genes: k141_145_3 or k141_259_31

10. Phosphoribosylaminoimidazole carboxylase (mutase rxn) (AIRC3), EC 5.4.99.18
   5-amino-1-(5-phospho-D-ribosyl)imidazole-4-carboxylate <=> 5-phosphoribosyl-5-carboxyaminoimidazole  (cytosol)
   Genes: k141_145_3 or k141_259_31

11. Fumarate dependent DHORD (DHORDfum), EC 1.3.98.1
   (S)-Dihydroorotate + Fumarate => Orotate + Succinate  (cytosol)
   Genes: k141_26_8

12. Orotate phosphoribosyltransferase (ORPT), EC 2.4.2.10
   Orotidine 5'-phosphate + Diphosphate <=> Orotate + 5-Phospho-alpha-D-ribose 1-diphosphate  (cytosol)
   Genes: k141_272_31

13. Glutamine phosphoribosyldiphosphate amidotransferase (GLUPRT), EC 2.4.2.14
   L-Glutamine + H2O + 5-Phospho-alpha-D-ribose 1-diphosphate => L-Glutamate + Diphosphate + 5-Phospho-beta-D-ribosylamine  (cytosol)
   Genes: k141_145_1 or k141_203_23

14. Phosphoribosylglycinamide synthase (PRAGSr), EC 6.3.4.13
   ATP + Glycine + 5-Phospho-beta-D-ribosylamine <=> ADP + N1-(5-Phospho-D-ribosyl)glycinamide + H+ + Phosphate  (cytosol)
   Genes: k141_255_68

15. GAR transformylase-T (GART), EC 2.1.2.-
   ATP + Formate + N1-(5-Phospho-D-ribosyl)glycinamide => ADP + N2-Formyl-N1-(5-phospho-D-ribosyl)glycinamide + H+ + Phosphate  (cytosol)
   Genes: k141_255_74

16. Aspartate carbamoyltransferase (ASPCT), EC 2.1.3.2
   L-Aspartate + Carbamoyl phosphate => N-Carbamoyl-L-aspartate + H+ + Phosphate  (cytosol)
   Genes: k141_19_34 or k141_232_6 or k141_26_5 or k141_52_6

17. Dihydroorotase (DHORTS), EC 3.5.2.3
   (S)-Dihydroorotate + H2O <=> N-Carbamoyl-L-aspartate + H+  (cytosol)
   Genes: k141_159_23 or k141_232_6 or k141_26_5

18. CTP synthase (glutamine) (CTPS2), EC 6.3.4.2
   ATP + L-Glutamine + H2O + UTP => ADP + CTP + L-Glutamate + 2 H+ + Phosphate  (cytosol)
   Genes: k141_129_10

19. Dihydoorotic acid dehydrogenase (quinone8) (DHORD2)
   (S)-Dihydroorotate + Ubiquinone-8 => Orotate + Ubiquinol-8  (cytosol)
   Genes: k141_26_8 or (k141_26_7 and k141_26_8)

20. Dihydroorotic acid (menaquinone-8) (DHORD5)
   (S)-Dihydroorotate + Menaquinone 8 => Menaquinol 8 + Orotate  (cytosol)
   Genes: k141_26_8 or (k141_26_7 and k141_26_8)

21. Dihydoorotic acid dehydrogenase  irreversible (DHORDi), EC 1.3.99.11
   (S)-Dihydroorotate + O2 => Hydrogen peroxide + Orotate  (cytosol)
   Genes: k141_26_7 and k141_26_8

22. IMP dehydrogenase (IMPD), EC 1.1.1.205
   H2O + IMP + NAD+ => H+ + NADH + Xanthosine 5'-phosphate  (cytosol)
   Genes: k141_112_2 or k141_133_13

23. GMP synthase (GMPS), EC 6.3.5.2
   ATP + Ammonium + Xanthosine 5'-phosphate => AMP + GMP + 2 H+ + Diphosphate  (cytosol)
   Genes: k141_107_6 or k141_198_2

24. Guanylate kinase  GMPdATP (GK2), EC 2.7.4.8
   DATP + GMP <=> DADP + GDP  (cytosol)
   Genes: k141_273_81

25. GMP synthase (GMPS2), EC 6.3.5.2
   ATP + L-Glutamine + H2O + Xanthosine 5'-phosphate => AMP + L-Glutamate + GMP + 2 H+ + Diphosphate  (cytosol)
   Genes: k141_107_6 or k141_198_2

26. Orotidine-5'-phosphate decarboxylase (OMPDC), EC 4.1.1.23
   H+ + Orotidine 5'-phosphate => CO2 + UMP  (cytosol)
   Genes: k141_26_6 or k141_272_31

27. Phosphoribosylaminoimidazolesuccinocarboxamide synthase (PRASCSi), EC 6.3.2.6
   5-amino-1-(5-phospho-D-ribosyl)imidazole-4-carboxylate + L-Aspartate + ATP => (S)-2-[5-Amino-1-(5-phospho-D-ribosyl)imidazole-4-carboxamido]succinate + ADP + H+ + Phosphate  (cytosol)
   Genes: k141_145_2

28. YUMP synthetase (YUMPS)
   Alpha-D-Ribose 5-phosphate + Uracil <=> H2O + Pseudouridine 5 phosphate  (cytosol)
   Genes: k141_151_24 or k141_22_1 or k141_255_54 or k141_59_10 or (k141_151_24 and k141_255_54) or (k141_20_3 and k141_248_37 and k141_273_100)

29. MNXR70450 (BARB)
   H2O + NAD+ + Uracil <=> Barbiturate + H+ + NADH  (cytosol)

Genes: k141_273_56, k141_264_57, k141_255_70, k141_145_3, k141_259_31, k141_19_34, k141_232_6, k141_26_5, k141_52_6, k141_129_10, k141_26_8, k141_26_7, k141_159_23, k141_255_68, k141_255_74, k141_273_77, k141_273_81, k141_145_1, k141_203_23, k141_107_6, k141_198_2, k141_112_2, k141_133_13, k141_26_6, k141_272_31, k141_255_75, k141_145_2, k141_146_12, k141_151_24, k141_22_1, k141_255_54, k141_59_10, k141_20_3, k141_248_37, k141_273_100